Sporosarcina_sp_MAG_02_testmultiplegenomes (TheMEMOLab/SalmonMicrobialGenomeAtlas_SMGA): Propanoate metabolism
Organism: an organism or community that the file does not name
7 reactions and 15 genes.

reaction | equation | compartment | EC | gene rule | PMID
Acetoacetyl Coenzyme A:Acetate Coa-Transferase | Acetoacetate + ATP + CoA => Acetoacetyl-CoA + AMP + Diphosphate | cytosol | 6.2.1.16 | Sporosarcina_sp._MAG_02__testmultiplegenomes.RAST.CDS.479 or Sporosarcina_sp._MAG_02__testmultiplegenomes.RAST.CDS.2221 or Sporosarcina_sp._MAG_02__testmultiplegenomes.RAST.CDS.2995 or Sporosarcina_sp._MAG_02__testmultiplegenomes.RAST.CDS.2678 or Sporosarcina_sp._MAG_02__testmultiplegenomes.RAST.CDS.2975 or Sporosarcina_sp._MAG_02__testmultiplegenomes.RAST.CDS.198 or Sporosarcina_sp._MAG_02__testmultiplegenomes.RAST.CDS.962 or Sporosarcina_sp._MAG_02__testmultiplegenomes.RAST.CDS.720 | -
Acylyl-CoA reductase | H+ + NADPH + acryloyl-CoA(4-) <=> NADP+ + Propanoyl-CoA | cytosol | - | Sporosarcina_sp._MAG_02__testmultiplegenomes.RAST.CDS.1788 | -
Propionyl-CoA carboxylase | ATP + Bicarbonate + Propanoyl-CoA => ADP + H+ + (S)-methylmalonyl-CoA(5-) + phosphate | cytosol | 6.4.1.3 | Sporosarcina_sp._MAG_02__testmultiplegenomes.RAST.CDS.1804 | -
methylmalonyl-CoA epimerase | (R)-methylmalonyl-CoA(5-) <=> (S)-methylmalonyl-CoA(5-) | cytosol | 5.1.99.1 | Sporosarcina_sp._MAG_02__testmultiplegenomes.RAST.CDS.1803 | -
Phosphate acetyltransferase | phosphate + Propanoyl-CoA => CoA + Propanoyl phosphate | cytosol | 2.3.1.222, 2.3.1.8 | Sporosarcina_sp._MAG_02__testmultiplegenomes.RAST.CDS.1531 | -
methylisocitrate lyase | (2S,3R)-3-hydroxybutane-1,2,3-tricarboxylate <=> Pyruvate + Succinate | cytosol | 4.1.3.30 | Sporosarcina_sp._MAG_02__testmultiplegenomes.RAST.CDS.1056 | -
Methylmalonyl-CoA mutase | Succinyl-CoA <=> (R)-methylmalonyl-CoA(5-) | cytosol | - | Sporosarcina_sp._MAG_02__testmultiplegenomes.RAST.CDS.1967 or Sporosarcina_sp._MAG_02__testmultiplegenomes.RAST.CDS.1583 | -

Genes: Sporosarcina_sp._MAG_02__testmultiplegenomes.RAST.CDS.479, Sporosarcina_sp._MAG_02__testmultiplegenomes.RAST.CDS.2221, Sporosarcina_sp._MAG_02__testmultiplegenomes.RAST.CDS.2995, Sporosarcina_sp._MAG_02__testmultiplegenomes.RAST.CDS.2678, Sporosarcina_sp._MAG_02__testmultiplegenomes.RAST.CDS.2975, Sporosarcina_sp._MAG_02__testmultiplegenomes.RAST.CDS.198, Sporosarcina_sp._MAG_02__testmultiplegenomes.RAST.CDS.962, Sporosarcina_sp._MAG_02__testmultiplegenomes.RAST.CDS.720, Sporosarcina_sp._MAG_02__testmultiplegenomes.RAST.CDS.1788, Sporosarcina_sp._MAG_02__testmultiplegenomes.RAST.CDS.1056, Sporosarcina_sp._MAG_02__testmultiplegenomes.RAST.CDS.1803, Sporosarcina_sp._MAG_02__testmultiplegenomes.RAST.CDS.1967, Sporosarcina_sp._MAG_02__testmultiplegenomes.RAST.CDS.1583, Sporosarcina_sp._MAG_02__testmultiplegenomes.RAST.CDS.1804, Sporosarcina_sp._MAG_02__testmultiplegenomes.RAST.CDS.1531